Pathway: Citrate cycle (TCA cycle) - Enterobacter sp. HNDS-6
KEGG pathway enth00020
Organism: Enterobacter sp. HNDS-6 (Prokaryotes > Bacteria > Enterobacteria > Enterobacter)
Genes are placed on KEGG's reference pathway by orthology. The organism may not use every step.
Only part of this genome's gene assignments is listed here.
Class: Metabolism > Carbohydrate metabolism

[Citrate cycle, second carbon oxidation, 2-oxoglutarate => oxaloacetate (module M00011, complete in this genome)]
1) 2-Oxoglutarate + Enzyme N6-(lipoyl)lysine => [Dihydrolipoyllysine-residue succinyltransferase] S-succinyldihydrolipoyllysine. 2-Oxoglutarate + Thiamin diphosphate <=> 3-Carboxy-1-hydroxypropyl-ThPP + CO2 (R00621, EC 1.2.4.2). Catalysed by 2-oxoglutarate dehydrogenase E1 component: sucA (ABFI50_15545). Then: 3-Carboxy-1-hydroxypropyl-ThPP + Enzyme N6-(lipoyl)lysine <=> [Dihydrolipoyllysine-residue succinyltransferase] S-succinyldihydrolipoyllysine + Thiamin diphosphate (R03316, EC 1.2.4.2). Catalysed by 2-oxoglutarate dehydrogenase E1 component: sucA. Alternatively: 2-Oxoglutarate + Enzyme N6-(lipoyl)lysine <=> [Dihydrolipoyllysine-residue succinyltransferase] S-succinyldihydrolipoyllysine + CO2 (R01700, EC 1.2.4.2). Catalysed by 2-oxoglutarate dehydrogenase E1 component: sucA.
2) [Dihydrolipoyllysine-residue succinyltransferase] S-succinyldihydrolipoyllysine <=> Succinyl-CoA + Enzyme N6-(dihydrolipoyl)lysine. Succinyl-CoA + Enzyme N6-(dihydrolipoyl)lysine <=> CoA + [Dihydrolipoyllysine-residue succinyltransferase] S-succinyldihydrolipoyllysine (R02570, EC 2.3.1.61). Catalysed by 2-oxoglutarate dehydrogenase E2 component (dihydrolipoamide succinyltransferase): odhB (ABFI50_15550).
3) Enzyme N6-(dihydrolipoyl)lysine <=> Enzyme N6-(lipoyl)lysine. Enzyme N6-(dihydrolipoyl)lysine + NAD+ <=> Enzyme N6-(lipoyl)lysine + NADH + H+ (R07618, EC 1.8.1.4). Catalysed by dihydrolipoyl dehydrogenase: lpdA (ABFI50_12890).
4) Succinyl-CoA <=> Succinate. ATP + Succinate + CoA <=> ADP + Orthophosphate + Succinyl-CoA (R00405, EC 6.2.1.5). Catalysed by succinyl-CoA synthetase alpha subunit: sucD (ABFI50_15560); succinyl-CoA synthetase beta subunit: sucC (ABFI50_15555).
5) Succinate <=> Fumarate. Quinone + Succinate <=> Hydroquinone + Fumarate (R02164, EC 1.3.5.1). Catalysed by succinate dehydrogenase flavoprotein subunit: sdhA (ABFI50_15535); succinate dehydrogenase iron-sulfur subunit: sdhB (ABFI50_15540); succinate dehydrogenase membrane anchor subunit: sdhD (ABFI50_15530); succinate dehydrogenase flavoprotein subunit: frdA (ABFI50_11060); succinate dehydrogenase iron-sulfur subunit: frdB (ABFI50_11055); succinate dehydrogenase subunit C: frdC (ABFI50_11050); succinate dehydrogenase subunit D: frdD (ABFI50_11045).
6) Fumarate <=> (S)-Malate. (S)-Malate <=> Fumarate + H2O (R01082, EC 4.2.1.2). Catalysed by fumarate hydratase D: fumD (ABFI50_18445); fumarate hydratase, class II: fumC (ABFI50_18740).
7) (S)-Malate <=> Oxaloacetate. (S)-Malate + NAD+ <=> Oxaloacetate + NADH + H+ (R00342, EC 1.1.1.37). Catalysed by malate dehydrogenase: mdh (ABFI50_06770).

[Pyruvate oxidation, pyruvate => acetyl-CoA (module M00307, complete in this genome)]
1) Pyruvate + Thiamin diphosphate => 2-(alpha-Hydroxyethyl)thiamine diphosphate. Pyruvate + Thiamin diphosphate <=> 2-(alpha-Hydroxyethyl)thiamine diphosphate + CO2 (R00014, EC 1.2.4.1). Catalysed by pyruvate dehydrogenase E1 component: aceE (ABFI50_12880).
2) 2-(alpha-Hydroxyethyl)thiamine diphosphate + Enzyme N6-(lipoyl)lysine <=> [Dihydrolipoyllysine-residue acetyltransferase] S-acetyldihydrolipoyllysine + Thiamin diphosphate (R03270, EC 1.2.4.1). Catalysed by pyruvate dehydrogenase E1 component: aceE.
3) [Dihydrolipoyllysine-residue acetyltransferase] S-acetyldihydrolipoyllysine <=> Acetyl-CoA + Enzyme N6-(dihydrolipoyl)lysine. Acetyl-CoA + Enzyme N6-(dihydrolipoyl)lysine <=> CoA + [Dihydrolipoyllysine-residue acetyltransferase] S-acetyldihydrolipoyllysine (R02569, EC 2.3.1.12). Catalysed by pyruvate dehydrogenase E2 component (dihydrolipoyllysine-residue acetyltransferase): aceF (ABFI50_12885).
  Alternative to steps 1-3: Pyruvate => Acetyl-CoA. Pyruvate + CoA + NAD+ <=> Acetyl-CoA + CO2 + NADH + H+ (R00209, EC 1.2.1.104). Catalysed by pyruvate dehydrogenase E1 component: aceE; dihydrolipoyl dehydrogenase: lpdA; pyruvate dehydrogenase E2 component (dihydrolipoyllysine-residue acetyltransferase): aceF. Alternatively: 2 Reduced ferredoxin + Acetyl-CoA + CO2 + 2 H+ <=> 2 Oxidized ferredoxin + Pyruvate + CoA (R01196, EC 1.2.7.1). Catalysed by pyruvate-ferredoxin/flavodoxin oxidoreductase: nifJ (ABFI50_20870). Alternatively: Pyruvate + CoA + Oxidized flavodoxin <=> Acetyl-CoA + CO2 + Reduced flavodoxin (R10866, EC 1.2.8.1). Catalysed by pyruvate-ferredoxin/flavodoxin oxidoreductase: nifJ.
4) Enzyme N6-(dihydrolipoyl)lysine <=> Enzyme N6-(lipoyl)lysine. Reaction R07618 (lpdA), as in step 3 of module M00011.

[Citrate cycle, first carbon oxidation, oxaloacetate => 2-oxoglutarate (module M00010, complete in this genome)]
1) Oxaloacetate + Acetyl-CoA <=> Citrate. Reaction R00351.
2) Citrate <=> Isocitrate. Citrate <=> cis-Aconitate + H2O (R01325, EC 4.2.1.3). Catalysed by aconitate hydratase 2 / 2-methylisocitrate dehydratase: acnB (ABFI50_12910). Then: Isocitrate <=> cis-Aconitate + H2O (R01900, EC 4.2.1.3). Catalysed by aconitate hydratase 2 / 2-methylisocitrate dehydratase: acnB. Alternatively: Citrate <=> Isocitrate (R01324, EC 4.2.1.3). Catalysed by aconitate hydratase 2 / 2-methylisocitrate dehydratase: acnB.
3) Isocitrate => 2-Oxoglutarate. Isocitrate + NADP+ <=> Oxalosuccinate + NADPH + H+ (R01899, EC 1.1.1.42). Catalysed by isocitrate dehydrogenase: icd (ABFI50_17775). Then: Oxalosuccinate <=> 2-Oxoglutarate + CO2 (R00268, EC 1.1.1.42). Catalysed by isocitrate dehydrogenase: icd. Alternatively: Isocitrate + NADP+ <=> 2-Oxoglutarate + CO2 + NADPH + H+ (R00267, EC 1.1.1.42). Catalysed by isocitrate dehydrogenase: icd.

[Further reactions]
  Oxaloacetate => Phosphoenolpyruvate. ATP + Oxaloacetate <=> ADP + Phosphoenolpyruvate + CO2 (R00341, EC 4.1.1.49). Catalysed by phosphoenolpyruvate carboxykinase (ATP): pckA (ABFI50_07595).

[Modules complete in this genome]
  Citrate cycle, first carbon oxidation, oxaloacetate => 2-oxoglutarate (M00010)
  Citrate cycle, second carbon oxidation, 2-oxoglutarate => oxaloacetate (M00011)
  Gluconeogenesis, oxaloacetate => fructose-6P (M00003)
  Pyruvate oxidation, pyruvate => acetyl-CoA (M00307)
